model_aferrooxidans_tese (ruirnunes/MicrobialCommunity): Microbial metabolism in diverse environments
Organism: an organism or community that the file does not name
116 reactions and 122 genes.

1. ATP + Sulfate <=> Diphosphate + Adenylyl sulfate, EC 2.7.7.4
   ATP + Sulfate ⇌ Diphosphate + Adenylyl sulfate  (cytoplasmic)
   Genes: Afer_0396

2. ATP + Adenylyl sulfate => ADP + 3'-Phosphoadenylyl sulfate, EC 2.7.1.25
   ATP + Adenylyl sulfate → ADP + 3'-Phosphoadenylyl sulfate  (cytoplasmic)
   Genes: Afer_0396

3. Thioredoxin + 3'-Phosphoadenylyl sulfate <=> Thioredoxin disulfide + Sulfite + Adenosine 3',5'-bisphosphate, EC 1.8.4.8
   Thioredoxin + 3'-Phosphoadenylyl sulfate ⇌ Thioredoxin disulfide + Sulfite + Adenosine 3',5'-bisphosphate  (cytoplasmic)

4. Sulfite + 6 Reduced ferredoxin + 6 H+ => Hydrogen sulfide + 6 Oxidized ferredoxin + 3 H2O, EC 1.8.7.1
   6 Reduced ferredoxin + Sulfite + 6 H+ → 6 Oxidized ferredoxin + 3 H2O + Hydrogen sulfide  (cytoplasmic)
   Genes: Afer_1377

5. Thiosulfate + Menaquinol <=> HSO3- + Hydrogen sulfide + Menaquinone, EC 1.8.5.5
   Menaquinol-9 + Thiosulfate ⇌ HSO3- + Menaquinone-9 + Hydrogen sulfide  (cytoplasmic)
   Genes: Afer_1020

6. O-Acetyl-L-serine + Hydrogen sulfide => L-Cysteine + Acetate, EC 2.5.1.65, 2.5.1.47
   O-Acetyl-L-serine + Hydrogen sulfide → L-Cysteine + Acetate  (cytoplasmic)
   Genes: Afer_1336 or Afer_0269

7. ATP + Acetate + CoA => AMP + Diphosphate + Acetyl-CoA, EC 6.2.1.1
   Acetate + CoA + ATP → Diphosphate + AMP + Acetyl-CoA  (cytoplasmic)
   Genes: Afer_1286 or Afer_1149 or Afer_1641

8. Acetyl-CoA + H2O + Oxaloacetate => Citrate + CoA, EC 2.3.3.3, 2.3.3.1
   Oxaloacetate + H2O + Acetyl-CoA → CoA + Citrate  (cytoplasmic)
   Genes: Afer_1835

9. Citrate <=> cis-Aconitate + H2O, EC 4.2.1.3
   Citrate ⇌ cis-Aconitate + H2O  (cytoplasmic)
   Genes: Afer_1408

10. Isocitrate <=> cis-Aconitate + H2O, EC 4.2.1.3
   Isocitrate ⇌ cis-Aconitate + H2O  (cytoplasmic)
   Genes: Afer_1408

11. ATP + Acetate + CoA <=> ADP + Acetyl-CoA + Orthophosphate, EC 6.2.1.13
   Acetate + CoA + ATP ⇌ ADP + Orthophosphate + Acetyl-CoA  (cytoplasmic)
   Genes: Afer_1200

12. L-Serine + Acetyl-CoA => O-Acetyl-L-serine + CoA, EC 6.2.1.63
   L-Serine + Acetyl-CoA → O-Acetyl-L-serine + CoA  (cytoplasmic)

13. 2 Acetyl-CoA <=> CoA + Acetoacetyl-CoA, EC 2.3.1.9, 2.3.1.16
   2 Acetyl-CoA ⇌ Acetoacetyl-CoA + CoA  (cytoplasmic)
   Genes: Afer_0106

14. (S)-3-Hydroxybutanoyl-CoA + NAD+ <=> Acetoacetyl-CoA + NADH + H+, EC 1.1.1.35
   (S)-3-Hydroxybutanoyl-CoA + NAD+ ⇌ Acetoacetyl-CoA + NADH + H+  (cytoplasmic)
   Genes: Afer_1779 or Afer_0715 or Afer_0222 or Afer_1527 or Afer_1375

15. ATP + Acetyl-CoA + HCO3- => ADP + Orthophosphate + Malonyl-CoA, EC 6.4.1.2
   ATP + HCO3- + Acetyl-CoA + H+ → ADP + Orthophosphate + Malonyl-CoA  (cytoplasmic)
   Genes: Afer_0730 or Afer_1032

16. Acetyl-CoA + H2O + Glyoxylate => (S)-Malate + CoA, EC 2.3.3.9
   Glyoxylate + H2O + Acetyl-CoA → (S)-Malate + CoA  (cytoplasmic)

17. (S)-Malate + NADP+ => Pyruvate + CO2 + NADPH + H+, EC 1.1.1.40
   (S)-Malate + NADP+ → NADPH + CO2 + Pyruvate + H+  (cytoplasmic)
   Genes: Afer_1947 or Afer_0622

18. Pyruvate + CoA + NAD+ => Acetyl-CoA + CO2 + NADH + H+, EC 1.2.4.1, 2.3.1.12, 1.8.1.4
   CoA + NAD+ + Pyruvate → CO2 + NADH + Acetyl-CoA + H+  (cytoplasmic)
   Genes: Afer_0824 or Afer_0713 or Afer_0825 or Afer_0717 or Afer_0826 or Afer_0823 or Afer_0293

19. L-Aspartate 4-semialdehyde + Pyruvate => (2S,4S)-4-Hydroxy-2,3,4,5-tetrahydrodipicolinate + H2O, EC 4.3.3.7
   L-Aspartate 4-semialdehyde + Pyruvate → (2S,4S)-4-Hydroxy-2,3,4,5-tetrahydrodipicolinate + H2O  (cytoplasmic)
   Genes: Afer_0646

20. (2S,4S)-4-Hydroxy-2,3,4,5-tetrahydrodipicolinate + NADPH + H+ => 2,3,4,5-Tetrahydrodipicolinate + NADP+ + H2O, EC 1.17.1.8
   (2S,4S)-4-Hydroxy-2,3,4,5-tetrahydrodipicolinate + NADPH + H+ → NADP+ + 2,3,4,5-Tetrahydrodipicolinate + H2O  (cytoplasmic)
   Genes: Afer_0645

21. Succinyl-CoA + 2,3,4,5-Tetrahydrodipicolinate + H2O => CoA + N-Succinyl-2-L-amino-6-oxoheptanedioate, EC 2.3.1.117
   Succinyl-CoA + 2,3,4,5-Tetrahydrodipicolinate + H2O → CoA + N-Succinyl-2-L-amino-6-oxoheptanedioate  (cytoplasmic)
   Genes: Afer_0660

22. N-Succinyl-2-L-amino-6-oxoheptanedioate + L-Glutamate => N-Succinyl-LL-2,6-diaminoheptanedioate + 2-Oxoglutarate, EC 2.6.1.17
   L-Glutamate + N-Succinyl-2-L-amino-6-oxoheptanedioate → N-Succinyl-LL-2,6-diaminoheptanedioate + 2-Oxoglutarate  (cytoplasmic)
   Genes: Afer_1935

23. L-Glutamine + 2-Oxoglutarate + 2 Reduced ferredoxin + 2 H+ => 2 L-Glutamate + 2 Oxidized ferredoxin, EC 1.4.7.1
   L-Glutamine + 2 Reduced ferredoxin + 2-Oxoglutarate + 2 H+ → 2 Oxidized ferredoxin + 2 L-Glutamate  (cytoplasmic)
   Genes: Afer_1988

24. 4-Aminobutanoate + 2-Oxoglutarate <=> Succinate semialdehyde + L-Glutamate, EC 2.6.1.19
   4-Aminobutanoate + 2-Oxoglutarate ⇌ Succinate semialdehyde + L-Glutamate  (cytoplasmic)
   Genes: Afer_0941 or Afer_0700

25. L-Glutamate => 4-Aminobutanoate + CO2, EC 4.1.1.15
   L-Glutamate → CO2 + 4-Aminobutanoate  (cytoplasmic)
   Genes: Afer_1640

26. ATP + L-Glutamate + Ammonia => ADP + Orthophosphate + L-Glutamine, EC 6.3.1.2
   Ammonia + ATP + L-Glutamate → L-Glutamine + ADP + Orthophosphate  (cytoplasmic)
   Genes: Afer_1967 or Afer_0871 or Afer_0242 or Afer_0243

27. L-Glutamine + 2-Oxoglutarate + NADPH + H+ => 2 L-Glutamate + NADP+, EC 1.4.1.13
   NADPH + L-Glutamine + 2-Oxoglutarate + H+ → NADP+ + 2 L-Glutamate  (cytoplasmic)
   Genes: Afer_1987 or Afer_1450

28. O-Phospho-L-serine + 2-Oxoglutarate <=> 3-Phosphonooxypyruvate + L-Glutamate, EC 2.6.1.52
   O-Phospho-L-serine + 2-Oxoglutarate ⇌ 3-Phosphonooxypyruvate + L-Glutamate  (cytoplasmic)
   Genes: Afer_1532

29. 3-Phospho-D-glycerate + NAD+ <=> 3-Phosphonooxypyruvate + NADH + H+, EC 1.1.1.95
   NAD+ + 3-Phospho-D-glycerate ⇌ 3-Phosphonooxypyruvate + NADH + H+  (cytoplasmic)
   Genes: Afer_1530

30. tRNA(Glu) + L-Glutamate + ATP => L-Glutamyl-tRNA(Glu) + Diphosphate + AMP, EC 6.1.1.17, 6.1.1.24
   ATP + tRNA(Glu) + L-Glutamate → Diphosphate + L-Glutamyl-tRNA(Glu) + AMP  (cytoplasmic)
   Genes: Afer_1528 or Afer_1528

31. L-Glutamyl-tRNA(Glu) + NADPH + H+ => (S)-4-Amino-5-oxopentanoate + tRNA(Glu) + NADP+, EC 1.2.1.70
   NADPH + L-Glutamyl-tRNA(Glu) + H+ → NADP+ + (S)-4-Amino-5-oxopentanoate + tRNA(Glu)  (cytoplasmic)
   Genes: Afer_0249

32. (S)-4-Amino-5-oxopentanoate => 5-Aminolevulinate, EC 5.4.3.8
   (S)-4-Amino-5-oxopentanoate → 5-Aminolevulinate  (cytoplasmic)
   Genes: Afer_0253 or Afer_1983

33. 2 5-Aminolevulinate => Porphobilinogen + 2 H2O, EC 4.2.1.24
   2 5-Aminolevulinate → 2 H2O + Porphobilinogen  (cytoplasmic)
   Genes: Afer_0252

34. 4 Porphobilinogen + H2O => Hydroxymethylbilane + 4 Ammonia, EC 2.5.1.61
   H2O + 4 Porphobilinogen → 4 Ammonia + Hydroxymethylbilane  (cytoplasmic)
   Genes: Afer_0250

35. Hydroxymethylbilane => Uroporphyrinogen III + H2O, EC 4.2.1.75
   Hydroxymethylbilane → Uroporphyrinogen III + H2O  (cytoplasmic)
   Genes: Afer_0251

36. L-Glutamate + NADP+ + H2O <=> 2-Oxoglutarate + Ammonia + NADPH + H+, EC 1.4.1.4, 1.4.1.3, 1.4.1.13
   NADP+ + L-Glutamate + H2O ⇌ NADPH + Ammonia + 2-Oxoglutarate + H+  (cytoplasmic)
   Genes: Afer_1987 or Afer_1450

37. Oxalosuccinate <=> 2-Oxoglutarate + CO2, EC 1.1.1.42
   Oxalosuccinate ⇌ CO2 + 2-Oxoglutarate  (cytoplasmic)
   Genes: Afer_1881

38. 2-Oxoglutarate + CoA + NAD+ => Succinyl-CoA + CO2 + NADH + H+, EC 1.2.4.2, 2.3.1.61, 1.8.1.4
   CoA + NAD+ + 2-Oxoglutarate → Succinyl-CoA + CO2 + NADH + H+  (cytoplasmic)
   Genes: Afer_0293 or Afer_1732 or Afer_0826 or Afer_0718 or Afer_0717

39. (R)-Methylmalonyl-CoA <=> Succinyl-CoA, EC 5.4.99.2
   (R)-Methylmalonyl-CoA ⇌ Succinyl-CoA  (cytoplasmic)
   Genes: Afer_0726 or Afer_0223 or (Afer_0223 and Afer_1791) or Afer_1791 or (Afer_0726 and Afer_0223)

40. ATP + Succinate + CoA <=> ADP + Orthophosphate + Succinyl-CoA, EC 6.2.1.5
   Succinate + CoA + ATP ⇌ Succinyl-CoA + ADP + Orthophosphate  (cytoplasmic)
   Genes: Afer_0320 or Afer_0319

41. Isocitrate + NADP+ <=> 2-Oxoglutarate + CO2 + NADPH + H+, EC 1.1.1.42
   NADP+ + Isocitrate ⇌ NADPH + CO2 + 2-Oxoglutarate + H+  (cytoplasmic)
   Genes: Afer_1881

42. L-Glutamate + Oxaloacetate <=> 2-Oxoglutarate + L-Aspartate
   Oxaloacetate + L-Glutamate ⇌ L-Aspartate + 2-Oxoglutarate  (cytoplasmic)

43. L-Glutamate + NAD+ + H2O <=> 2-Oxoglutarate + Ammonia + NADH + H+, EC 1.4.1.2, 1.4.1.3, 1.4.1.14
   NAD+ + L-Glutamate + H2O ⇌ Ammonia + NADH + 2-Oxoglutarate + H+  (cytoplasmic)
   Genes: Afer_0272

44. ATP + L-Aspartate => ADP + 4-Phospho-L-aspartate, EC 2.7.2.4
   L-Aspartate + ATP → ADP + 4-Phospho-L-aspartate  (cytoplasmic)
   Genes: Afer_0111

45. L-Aspartate 4-semialdehyde + Orthophosphate + NADP+ <=> 4-Phospho-L-aspartate + NADPH + H+, EC 1.2.1.11
   NADP+ + L-Aspartate 4-semialdehyde + Orthophosphate ⇌ NADPH + H+ + 4-Phospho-L-aspartate  (cytoplasmic)
   Genes: Afer_0112

46. Succinate semialdehyde + NADP+ + H2O => Succinate + NADPH + H+, EC 1.2.1.79, 1.2.1.16
   NADP+ + Succinate semialdehyde + H2O → NADPH + Succinate + H+  (cytoplasmic)
   Genes: Afer_1202

47. Isocitrate <=> Succinate + Glyoxylate, EC 4.1.3.1
   Isocitrate ⇌ Glyoxylate + Succinate  (cytoplasmic)

48. N-Succinyl-LL-2,6-diaminoheptanedioate + H2O => Succinate + LL-2,6-Diaminoheptanedioate, EC 3.5.1.18
   N-Succinyl-LL-2,6-diaminoheptanedioate + H2O → Succinate + LL-2,6-Diaminoheptanedioate  (cytoplasmic)
   Genes: Afer_0661

49. LL-2,6-Diaminoheptanedioate <=> meso-2,6-Diaminoheptanedioate, EC 5.1.1.7
   LL-2,6-Diaminoheptanedioate ⇌ meso-2,6-Diaminoheptanedioate  (cytoplasmic)
   Genes: Afer_0657

50. meso-2,6-Diaminoheptanedioate => L-Lysine + CO2, EC 4.1.1.20
   meso-2,6-Diaminoheptanedioate → L-Lysine + CO2  (cytoplasmic)
   Genes: Afer_1814

51. (2S,4S)-4-Hydroxy-2,3,4,5-tetrahydrodipicolinate + NADH + H+ => 2,3,4,5-Tetrahydrodipicolinate + NAD+ + H2O, EC 1.17.1.8
   (2S,4S)-4-Hydroxy-2,3,4,5-tetrahydrodipicolinate + NADH + H+ → 2,3,4,5-Tetrahydrodipicolinate + NAD+ + H2O  (cytoplasmic)
   Genes: Afer_0645

52. ATP + Pyruvate + Orthophosphate <=> AMP + Phosphoenolpyruvate + Diphosphate, EC 2.7.9.1
   Orthophosphate + ATP + Pyruvate ⇌ Diphosphate + Phosphoenolpyruvate + AMP  (cytoplasmic)
   Genes: Afer_1262

53. 2-Phospho-D-glycerate <=> Phosphoenolpyruvate + H2O, EC 4.2.1.11
   2-Phospho-D-glycerate ⇌ Phosphoenolpyruvate + H2O  (cytoplasmic)
   Genes: Afer_1589

54. H2O + CO2 + Phosphoenolpyruvate => Orthophosphate + Oxaloacetate, EC 4.1.1.31
   Phosphoenolpyruvate + CO2 + H2O → Orthophosphate + Oxaloacetate  (cytoplasmic)
   Genes: Afer_0101

55. GTP + Oxaloacetate => GDP + Phosphoenolpyruvate + CO2, EC 4.1.1.32
   GTP + Oxaloacetate → Phosphoenolpyruvate + CO2 + GDP  (cytoplasmic)
   Genes: Afer_0693

56. ADP + Phosphoenolpyruvate => ATP + Pyruvate, EC 2.7.1.40
   ADP + Phosphoenolpyruvate → ATP + Pyruvate  (cytoplasmic)
   Genes: Afer_1114

57. ITP + Oxaloacetate <=> IDP + Phosphoenolpyruvate + CO2, EC 4.1.1.32
   ITP + Oxaloacetate ⇌ Phosphoenolpyruvate + CO2 + IDP  (cytoplasmic)
   Genes: Afer_0693

58. NADH + Oxaloacetate + H+ <=> NAD+ + (S)-Malate, EC 1.1.1.37
   Oxaloacetate + NADH + H+ ⇌ (S)-Malate + NAD+  (cytoplasmic)
   Genes: Afer_1880

59. (S)-Malate <=> Fumarate + H2O, EC 4.2.1.2
   (S)-Malate ⇌ Fumarate + H2O  (cytoplasmic)
   Genes: Afer_1786

60. Testosterone + NAD+ <=> Androstenedione + NADH + H+, EC 1.1.1.51, 1.1.1.239
   NAD+ + Testosterone ⇌ NADH + H+ + Androstenedione  (cytoplasmic)
   Genes: Afer_0715

61. Testosterone + NADP+ <=> Androstenedione + NADPH + H+, EC 1.1.1.64, 1.1.1.51
   NADP+ + Testosterone ⇌ NADPH + H+ + Androstenedione  (cytoplasmic)
   Genes: Afer_0715

62. D-Glycerate + NAD+ <=> Hydroxypyruvate + NADH + H+, EC 1.1.1.81, 1.1.1.29, 1.1.1.26
   NAD+ + D-Glycerate ⇌ NADH + Hydroxypyruvate + H+  (cytoplasmic)

63. ATP + alpha-D-Glucose => ADP + alpha-D-Glucose 6-phosphate, EC 2.7.1.2, 2.7.1.1
   alpha-D-Glucose + ATP → ADP + alpha-D-Glucose 6-phosphate  (cytoplasmic)
   Genes: Afer_0497

64. alpha-D-Glucose 6-phosphate <=> beta-D-Glucose 6-phosphate, EC 5.3.1.9, 5.1.3.15
   alpha-D-Glucose 6-phosphate ⇌ beta-D-Glucose 6-phosphate  (cytoplasmic)
   Genes: Afer_1766 or Afer_1008

65. beta-D-Glucose 6-phosphate <=> beta-D-Fructose 6-phosphate, EC 5.3.1.9
   beta-D-Glucose 6-phosphate ⇌ beta-D-Fructose 6-phosphate  (cytoplasmic)
   Genes: Afer_1008 or Afer_1766

66. alpha-D-Glucose 6-phosphate <=> beta-D-Fructose 6-phosphate, EC 5.3.1.9
   alpha-D-Glucose 6-phosphate ⇌ beta-D-Fructose 6-phosphate  (cytoplasmic)
   Genes: Afer_1766 or Afer_1008

67. beta-D-Fructose 6-phosphate + D-Glyceraldehyde 3-phosphate <=> D-Erythrose 4-phosphate + D-Xylulose 5-phosphate, EC 2.2.1.1
   D-Glyceraldehyde 3-phosphate + beta-D-Fructose 6-phosphate ⇌ D-Erythrose 4-phosphate + D-Xylulose 5-phosphate  (cytoplasmic)
   Genes: Afer_0166

68. D-Fructose 6-phosphate + D-Glyceraldehyde 3-phosphate <=> D-Erythrose 4-phosphate + D-Xylulose 5-phosphate, EC 2.2.1.1
   D-Glyceraldehyde 3-phosphate + D-Fructose 6-phosphate ⇌ D-Erythrose 4-phosphate + D-Xylulose 5-phosphate  (cytoplasmic)
   Genes: Afer_0166

69. Sedoheptulose 7-phosphate + D-Glyceraldehyde 3-phosphate <=> D-Erythrose 4-phosphate + beta-D-Fructose 6-phosphate, EC 2.2.1.2
   D-Glyceraldehyde 3-phosphate + Sedoheptulose 7-phosphate ⇌ D-Erythrose 4-phosphate + beta-D-Fructose 6-phosphate  (cytoplasmic)
   Genes: Afer_1009

70. D-Erythrose 4-phosphate + Glycerone phosphate <=> Sedoheptulose 1,7-bisphosphate, EC 4.1.2.13
   D-Erythrose 4-phosphate + Glycerone phosphate ⇌ Sedoheptulose 1,7-bisphosphate  (cytoplasmic)
   Genes: Afer_0177

71. Sedoheptulose 1,7-bisphosphate + H2O => Sedoheptulose 7-phosphate + Orthophosphate, EC 3.1.3.11, 3.1.3.37
   Sedoheptulose 1,7-bisphosphate + H2O → Sedoheptulose 7-phosphate + Orthophosphate  (cytoplasmic)
   Genes: Afer_0166 or Afer_1792

72. Sedoheptulose 7-phosphate + D-Glyceraldehyde 3-phosphate <=> D-Ribose 5-phosphate + D-Xylulose 5-phosphate, EC 2.2.1.1
   D-Glyceraldehyde 3-phosphate + Sedoheptulose 7-phosphate ⇌ D-Ribose 5-phosphate + D-Xylulose 5-phosphate  (cytoplasmic)
   Genes: Afer_0166

73. D-Ribose 5-phosphate <=> D-Ribulose 5-phosphate, EC 5.3.1.6
   D-Ribose 5-phosphate ⇌ D-Ribulose 5-phosphate  (cytoplasmic)
   Genes: Afer_1196

74. ATP + D-Ribulose 5-phosphate <=> ADP + D-Ribulose 1,5-bisphosphate, EC 2.7.1.19
   D-Ribulose 5-phosphate + ATP ⇌ D-Ribulose 1,5-bisphosphate + ADP  (cytoplasmic)
   Genes: Afer_0167

75. D-Ribulose 1,5-bisphosphate + CO2 + H2O => 2 3-Phospho-D-glycerate, EC 4.1.1.39
   D-Ribulose 1,5-bisphosphate + CO2 + H2O → 2 3-Phospho-D-glycerate  (cytoplasmic)
   Genes: Afer_0119 or Afer_0120

76. ATP + 3-Phospho-D-glycerate <=> ADP + 3-Phospho-D-glyceroyl phosphate, EC 2.7.2.3
   ATP + 3-Phospho-D-glycerate ⇌ 3-Phospho-D-glyceroyl phosphate + ADP  (cytoplasmic)
   Genes: Afer_0850

77. NADH + H+ + 3-Phospho-D-glyceroyl phosphate <=> Orthophosphate + NAD+ + D-Glyceraldehyde 3-phosphate, EC 1.2.1.59, 1.2.1.12
   3-Phospho-D-glyceroyl phosphate + NADH + H+ ⇌ D-Glyceraldehyde 3-phosphate + Orthophosphate + NAD+  (cytoplasmic)
   Genes: Afer_0849

78. D-Glyceraldehyde 3-phosphate <=> Glycerone phosphate, EC 5.3.1.1
   D-Glyceraldehyde 3-phosphate ⇌ Glycerone phosphate  (cytoplasmic)
   Genes: Afer_0851

79. Glycerone phosphate + D-Glyceraldehyde 3-phosphate <=> D-Fructose 1,6-bisphosphate, EC 4.1.2.13
   D-Glyceraldehyde 3-phosphate + Glycerone phosphate ⇌ D-Fructose 1,6-bisphosphate  (cytoplasmic)
   Genes: Afer_0177

80. D-Fructose 1,6-bisphosphate + H2O => D-Fructose 6-phosphate + Orthophosphate, EC 3.1.3.11
   D-Fructose 1,6-bisphosphate + H2O → Orthophosphate + D-Fructose 6-phosphate  (cytoplasmic)
   Genes: Afer_0166 or Afer_1792

81. beta-D-Fructose 1,6-bisphosphate <=> Glycerone phosphate + D-Glyceraldehyde 3-phosphate, EC 4.1.2.13
   beta-D-Fructose 1,6-bisphosphate ⇌ D-Glyceraldehyde 3-phosphate + Glycerone phosphate  (cytoplasmic)
   Genes: Afer_0177 or Afer_0895

82. 2-Phospho-D-glycerate <=> 3-Phospho-D-glycerate, EC 5.4.2.12, 5.4.2.11
   2-Phospho-D-glycerate ⇌ 3-Phospho-D-glycerate  (cytoplasmic)
   Genes: Afer_1959

83. D-Xylulose 5-phosphate <=> D-Ribulose 5-phosphate, EC 5.1.3.1
   D-Xylulose 5-phosphate ⇌ D-Ribulose 5-phosphate  (cytoplasmic)
   Genes: Afer_0165

84. ATP + D-Ribose 5-phosphate <=> AMP + 5-Phospho-alpha-D-ribose 1-diphosphate, EC 2.7.6.1
   D-Ribose 5-phosphate + ATP ⇌ AMP + 5-Phospho-alpha-D-ribose 1-diphosphate  (cytoplasmic)
   Genes: Afer_1597

85. beta-D-Glucose 6-phosphate + NADP+ => D-Glucono-1,5-lactone 6-phosphate + NADPH + H+, EC 1.1.1.49, 1.1.1.363
   NADP+ + beta-D-Glucose 6-phosphate → D-Glucono-1,5-lactone 6-phosphate + NADPH + H+  (cytoplasmic)
   Genes: Afer_1521 or Afer_0496

86. D-Glucono-1,5-lactone 6-phosphate + H2O => 6-Phospho-D-gluconate, EC 3.1.1.31
   D-Glucono-1,5-lactone 6-phosphate + H2O → 6-Phospho-D-gluconate  (cytoplasmic)
   Genes: Afer_0901

87. 6-Phospho-D-gluconate + NAD+ => D-Ribulose 5-phosphate + CO2 + NADH + H+, EC 1.1.1.343, 1.1.1.351
   6-Phospho-D-gluconate + NAD+ → D-Ribulose 5-phosphate + CO2 + NADH + H+  (cytoplasmic)
   Genes: Afer_1093

88. 6-Phospho-D-gluconate + NADP+ => D-Ribulose 5-phosphate + CO2 + NADPH + H+, EC 1.1.1.44, 1.1.1.351
   NADP+ + 6-Phospho-D-gluconate → D-Ribulose 5-phosphate + NADPH + CO2 + H+  (cytoplasmic)
   Genes: Afer_1093

89. beta-D-Glucose 6-phosphate + NAD+ => D-Glucono-1,5-lactone 6-phosphate + NADH + H+, EC 1.1.1.388, 1.1.1.363
   beta-D-Glucose 6-phosphate + NAD+ → D-Glucono-1,5-lactone 6-phosphate + NADH + H+  (cytoplasmic)
   Genes: Afer_1521 or Afer_0496

90. D-Glucose 1-phosphate <=> alpha-D-Glucose 6-phosphate, EC 5.4.2.2, 5.4.2.5
   D-Glucose 1-phosphate ⇌ alpha-D-Glucose 6-phosphate  (cytoplasmic)
   Genes: Afer_1768

91. alpha-D-Glucose <=> beta-D-Glucose, EC 5.1.3.3
   alpha-D-Glucose ⇌ beta-D-Glucose  (cytoplasmic)
   Genes: Afer_1522

92. ATP + beta-D-Glucose => ADP + beta-D-Glucose 6-phosphate, EC 2.7.1.2, 2.7.1.1
   beta-D-Glucose + ATP → ADP + beta-D-Glucose 6-phosphate  (cytoplasmic)
   Genes: Afer_0497

93. Formate + NADP+ => CO2 + NADPH + H+, EC 1.17.1.10
   NADP+ + Formate → NADPH + CO2 + H+  (cytoplasmic)
   Genes: Afer_0834

94. L-Aspartate 4-semialdehyde + NADPH + H+ => L-Homoserine + NADP+, EC 1.1.1.3
   NADPH + L-Aspartate 4-semialdehyde + H+ → L-Homoserine + NADP+  (cytoplasmic)
   Genes: Afer_1813

95. ATP + L-Homoserine => ADP + O-Phospho-L-homoserine, EC 2.7.1.39
   L-Homoserine + ATP → ADP + O-Phospho-L-homoserine  (cytoplasmic)
   Genes: Afer_0650

96. O-Phospho-L-homoserine + H2O => L-Threonine + Orthophosphate, EC 4.2.3.1
   H2O + O-Phospho-L-homoserine → L-Threonine + Orthophosphate  (cytoplasmic)
   Genes: Afer_1848 or Afer_1812

97. L-Threonine <=> Glycine + Acetaldehyde, EC 4.1.2.48, 4.1.2.5
   L-Threonine ⇌ Glycine + Acetaldehyde  (cytoplasmic)
   Genes: Afer_0679

98. Acetaldehyde + NAD+ + H2O => Acetate + NADH + H+, EC 1.2.1.5, 1.2.1.3
   NAD+ + H2O + Acetaldehyde → Acetate + NADH + H+  (cytoplasmic)
   Genes: Afer_0265

99. L-Serine + 5,6,7,8-Tetrahydromethanopterin <=> 5,10-Methylenetetrahydromethanopterin + Glycine + H2O, EC 2.1.2.1
   L-Serine + 5,6,7,8-Tetrahydromethanopterin ⇌ Glycine + 5,10-Methylenetetrahydromethanopterin + H2O  (cytoplasmic)
   Genes: Afer_1805

100. 5,10-Methylenetetrahydrofolate + Glycine + H2O <=> Tetrahydrofolate + L-Serine, EC 2.1.2.1
   5,10-Methylenetetrahydrofolate + Glycine + H2O ⇌ L-Serine + Tetrahydrofolate  (cytoplasmic)
   Genes: Afer_1805

101. (S)-3-Hydroxybutanoyl-CoA <=> Crotonoyl-CoA + H2O, EC 4.2.1.17
   (S)-3-Hydroxybutanoyl-CoA ⇌ H2O + Crotonoyl-CoA  (cytoplasmic)
   Genes: Afer_1375 or Afer_1373 or Afer_1374 or Afer_0222 or Afer_1527 or Afer_0587 or Afer_1779

102. Crotonoyl-CoA + NADPH + H+ => Butanoyl-CoA + NADP+, EC 1.3.1.86
   NADPH + Crotonoyl-CoA + H+ → NADP+ + Butanoyl-CoA  (cytoplasmic)
   Genes: Afer_0105

103. Butanoyl-CoA + FAD => FADH2 + Crotonoyl-CoA, EC 1.3.8.1, 1.3.8.7, 1.3.3.6
   FAD + Butanoyl-CoA → FADH2 + Crotonoyl-CoA  (cytoplasmic)
   Genes: Afer_0305

104. 5-Methyltetrahydrofolate + NADP+ <=> 5,10-Methylenetetrahydrofolate + NADPH + H+, EC 1.5.1.20
   NADP+ + 5-Methyltetrahydrofolate ⇌ 5,10-Methylenetetrahydrofolate + NADPH + H+  (cytoplasmic)
   Genes: Afer_0324

105. 5-Methyltetrahydrofolate + NAD+ <=> 5,10-Methylenetetrahydrofolate + NADH + H+, EC 1.5.1.20
   5-Methyltetrahydrofolate + NAD+ ⇌ 5,10-Methylenetetrahydrofolate + NADH + H+  (cytoplasmic)
   Genes: Afer_0324

106. 5,10-Methylenetetrahydrofolate + NADP+ <=> 5,10-Methenyltetrahydrofolate + NADPH, EC 1.5.1.5
   5,10-Methylenetetrahydrofolate + NADP+ ⇌ NADPH + 5,10-Methenyltetrahydrofolate  (cytoplasmic)
   Genes: Afer_0323

107. 5,10-Methenyltetrahydrofolate + H2O <=> 10-Formyltetrahydrofolate + H+, EC 3.5.4.9
   5,10-Methenyltetrahydrofolate + H2O ⇌ 10-Formyltetrahydrofolate + H+  (cytoplasmic)
   Genes: Afer_0323

108. L-Aspartate 4-semialdehyde + NADH + H+ => L-Homoserine + NAD+, EC 1.1.1.3
   L-Aspartate 4-semialdehyde + NADH + H+ → L-Homoserine + NAD+  (cytoplasmic)
   Genes: Afer_1813

109. Isocitrate + NADP+ <=> Oxalosuccinate + NADPH + H+, EC 1.1.1.42
   NADP+ + Isocitrate ⇌ Oxalosuccinate + NADPH + H+  (cytoplasmic)
   Genes: Afer_1881

110. (R)-Methylmalonyl-CoA <=> (S)-Methylmalonyl-CoA, EC 5.1.99.1
   (R)-Methylmalonyl-CoA ⇌ (S)-Methylmalonyl-CoA  (cytoplasmic)
   Genes: Afer_0104

111. ATP + Propanoyl-CoA + HCO3- => ADP + Orthophosphate + (S)-Methylmalonyl-CoA, EC 6.4.1.3
   Propanoyl-CoA + ATP + HCO3- + H+ → ADP + Orthophosphate + (S)-Methylmalonyl-CoA  (cytoplasmic)
   Genes: Afer_1346 or Afer_1031 or Afer_0231 or (Afer_1346 and Afer_0730) or (Afer_1346 and Afer_1032) or (Afer_0730 and Afer_0231) or (Afer_1032 and Afer_0231) or (Afer_0730 and Afer_0582) or (Afer_1032 and Afer_0582)

112. ATP + Glycerone => ADP + Glycerone phosphate, EC 2.7.1.29
   Glycerone + ATP → ADP + Glycerone phosphate  (cytoplasmic)
   Genes: Afer_0877

113. Glycolaldehyde + NAD+ + H2O => Glycolate + NADH + H+, EC 1.2.1.21
   Glycolaldehyde + NAD+ + H2O → Glycolate + NADH + H+  (cytoplasmic)
   Genes: Afer_0573 or Afer_1378 or Afer_1202

114. Glycolate + Oxygen => Glyoxylate + Hydrogen peroxide, EC 1.1.3.15
   Glycolate + Oxygen → Glyoxylate + Hydrogen peroxide  (cytoplasmic)
   Genes: Afer_2002

115. O-Phospho-L-serine + H2O => L-Serine + Orthophosphate, EC 3.1.3.3
   O-Phospho-L-serine + H2O → L-Serine + Orthophosphate  (cytoplasmic)
   Genes: Afer_0894

116. beta-D-Fructose 1,6-bisphosphate + H2O => beta-D-Fructose 6-phosphate + Orthophosphate, EC 3.1.3.11
   H2O + beta-D-Fructose 1,6-bisphosphate → Orthophosphate + beta-D-Fructose 6-phosphate  (cytoplasmic)
   Genes: Afer_1792

Genes: Afer_0396, Afer_1008, Afer_1766, Afer_1589, Afer_1988, Afer_0715, Afer_1947, Afer_0622, Afer_1020, Afer_1286, Afer_1149, Afer_1641, Afer_0167, Afer_0850, Afer_0253, Afer_1983, Afer_0112, Afer_0645, Afer_0497, Afer_0166, Afer_1408, Afer_0661, Afer_1336, Afer_0269, Afer_0849, Afer_0323, Afer_0119, Afer_0120, Afer_1881, Afer_1196, Afer_1835, Afer_0250, Afer_0101, Afer_1805, Afer_0265, Afer_0693, Afer_1202, Afer_1522, Afer_1200, Afer_0834, Afer_1813, Afer_1959, Afer_1375, Afer_1373, Afer_1374, Afer_0222, Afer_1527, Afer_0587, Afer_1779, Afer_0165, Afer_0324, Afer_0851, Afer_1987, Afer_1450, Afer_1786, Afer_0941, Afer_0700, Afer_1114, Afer_0726, Afer_0223, Afer_1791, Afer_0106, Afer_1521, Afer_0496, Afer_1640, Afer_1009, Afer_1814, Afer_1093, Afer_1935, Afer_0679, Afer_1792, Afer_0824, Afer_0713, Afer_0825, Afer_0717, Afer_0826, Afer_0823, Afer_0293, Afer_0657, Afer_1967, Afer_0871, Afer_0242, Afer_0243, Afer_0305, Afer_0730, Afer_1032, Afer_0104, Afer_0105, Afer_0177, Afer_0252, Afer_1768, Afer_0660, Afer_1732, Afer_0718, Afer_1346, Afer_1031, Afer_0231, Afer_0582, Afer_1848, Afer_1812, Afer_2002, Afer_1530, Afer_0650, Afer_0901, Afer_1532, Afer_1528, Afer_0646, Afer_0320, Afer_0319, Afer_0895, Afer_0111, Afer_0272, Afer_0877, Afer_0573, Afer_1378, Afer_1262, Afer_1880, Afer_0251, Afer_1377, Afer_1597, Afer_0894, Afer_0249